TCA cycle V (2-oxoglutarate synthase) in an organism or community that the file does not name
Subsystem of filtered-Reactions.tbl (DriesClose/Validation-PaRMMoSaHN), a genome-scale metabolic model of an organism or community that the file does not name. It holds 23 reactions and 10 genes.

reaction | equation | compartment | EC | gene rule | PMID
acetyl-CoA:oxaloacetate C-acetyltransferase (thioester-hydrolysing) | H2O + Acetyl-CoA + Oxaloacetate -> H+ + CoA + Citrate | cytosol | 2.3.3.3, 2.3.3.16, 2.3.3.1, 4.1.3.7 | OCPOBL_08480 | -
citrate hydroxymutase | Citrate <-> Isocitrate | cytosol | 4.2.1.3, 4.2.1.4 | OCPOBL_09740 or OCPOBL_16570 | -
Isocitrate:NADP+ oxidoreductase (decarboxylating) | NADP + Isocitrate -> CO2 + 2-Oxoglutarate + NADPH | cytosol | 1.1.1.42 | OCPOBL_08470 | -
2-oxoglutarate synthase | CO2 + H+ + Succinyl-CoA + 2 Reducedferredoxin <-> 2-Oxoglutarate + CoA + 2 Oxidizedferredoxin | cytosol | 1.2.7.3, 1.2.7.9 | OCPOBL_00450 or OCPOBL_19105 or OCPOBL_28265 | -
Isocitrate:NADP+ oxidoreductase (decarboxylating) | NADP + Isocitrate <-> H+ + NADPH + Oxalosuccinate | cytosol | 1.1.1.42 | OCPOBL_08470 | -
oxalosuccinate carboxy-lyase (2-oxoglutarate-forming) | H+ + Oxalosuccinate -> CO2 + 2-Oxoglutarate | cytosol | 1.1.1.42 | OCPOBL_08470 | -
Isocitrate:NADP+ oxidoreductase | NADP + D-threo-Isocitric acid <-> H+ + NADPH + Oxalosuccinate | cytosol | 1.1.1.42 | OCPOBL_08470 | -
Isocitrate:NADP+ oxidoreductase | NADP + D-erythro-Isocitric acid <-> H+ + NADPH + Oxalosuccinate | cytosol | 1.1.1.42 | OCPOBL_08470 | -
isocitrate hydro-lyase (cis-aconitate-forming) | Isocitrate <-> H2O + cis-Aconitate | cytosol | 4.2.1.3, 4.2.1.4 | OCPOBL_09740 or OCPOBL_16570 | -
citrate hydro-lyase (cis-aconitate-forming) | Citrate <-> H2O + cis-Aconitate | cytosol | 4.2.1.3, 4.2.1.4 | OCPOBL_09740 or OCPOBL_16570 | -
isocitrate hydro-lyase (cis-aconitate-forming) | D-threo-Isocitric acid <-> H2O + cis-Aconitate | cytosol | 4.2.1.3, 4.2.1.4 | OCPOBL_09740 or OCPOBL_16570 | -
isocitrate hydro-lyase (cis-aconitate-forming) | D-erythro-Isocitric acid <-> H2O + cis-Aconitate | cytosol | 4.2.1.3, 4.2.1.4 | OCPOBL_09740 or OCPOBL_16570 | -
citrate hydroxymutase | Citrate <-> D-threo-Isocitric acid | cytosol | 4.2.1.3, 4.2.1.4 | OCPOBL_09740 or OCPOBL_16570 | -
Isocitrate:NADP+ oxidoreductase (decarboxylating) | NADP + D-threo-Isocitric acid -> CO2 + 2-Oxoglutarate + NADPH | cytosol | 1.1.1.42 | OCPOBL_08470 | -
citrate hydroxymutase | Citrate <-> D-erythro-Isocitric acid | cytosol | 4.2.1.3, 4.2.1.4 | OCPOBL_09740 or OCPOBL_16570 | -
Isocitrate:NADP+ oxidoreductase (decarboxylating) | NADP + D-erythro-Isocitric acid -> CO2 + 2-Oxoglutarate + NADPH | cytosol | 1.1.1.42 | OCPOBL_08470 | -
(S)-malate hydro-lyase (fumarate-forming) | L-Malate <-> H2O + Fumarate | cytosol | 4.2.1.2 | OCPOBL_10285 | -
fumarate reductase | Fumarate + Menaquinol 8 -> Succinate + Menaquinone 8 | cytosol | 1.3.5.1 | OCPOBL_14030 or OCPOBL_14035 | -
fumarate reductase complex (i.e. FRD, involved in anaerobic respiration, repressed in aerobic respiration) | Succinate + Ubiquinone-8 -> Fumarate + Ubiquinol-8 | cytosol | 1.3.5.1 | OCPOBL_14030 or OCPOBL_14035 | -
fumarate reductase | Fumarate + 2-Demethylmenaquinol 8 -> Succinate + 2-Demethylmenaquinone 8 | cytosol | 1.3.5.1 | OCPOBL_14030 or OCPOBL_14035 | -
Succinic dehydrogenase | Succinate + Ubiquinone-6 -> Fumarate + Ubiquinol-6 | cytosol | 1.3.5.1 | OCPOBL_14030 or OCPOBL_14035 | -
succinate dehydrogenase (menaquinol 7:0 proton) | Fumarate [cytosol] + mql7 [extracellular space] <-> Succinate [cytosol] + Menaquinone 7 [extracellular space] | several | 1.3.5.1 | OCPOBL_14030 or OCPOBL_14035 | -
succinate dehydrogenase (methylmenaquinol 7: 0proton) | Fumarate [cytosol] + methymenaquinol 7 [extracellular space] -> Succinate [cytosol] + methylmenaquinone 7 [extracellular space] | several | 1.3.5.1 | OCPOBL_14030 or OCPOBL_14035 | -